Microbial metabolism in diverse environments - Methylorubrum extorquens DM4 (part 1 of 2)
KEGG pathway mdi01120
Organism: Methylorubrum extorquens DM4 (Prokaryotes > Bacteria > Alphaproteobacteria > Methylorubrum)
Genes are placed on KEGG's reference pathway by orthology. The organism may not use every step.
Class: Pathway map

Pentose phosphate pathway (Pentose phosphate cycle) (module M00004, complete in this genome)
Step 1: beta-D-Glucose 6-phosphate <=> D-Glucono-1,5-lactone 6-phosphate. beta-D-Glucose 6-phosphate + NADP+ <=> D-Glucono-1,5-lactone 6-phosphate + NADPH + H+ (R02736, EC 1.1.1.363, 1.1.1.49). Catalysed by glucose-6-phosphate 1-dehydrogenase: zwf (METDI0517), zwf (METDI2177), zwf (METDI3253). Alternatively: beta-D-Glucose 6-phosphate + NAD+ <=> D-Glucono-1,5-lactone 6-phosphate + NADH + H+ (R10907, EC 1.1.1.363). Catalysed by glucose-6-phosphate 1-dehydrogenase: zwf.
Step 2: D-Glucono-1,5-lactone 6-phosphate <=> 6-Phospho-D-gluconate. D-Glucono-1,5-lactone 6-phosphate + H2O <=> 6-Phospho-D-gluconate (R02035, EC 3.1.1.31). Catalysed by 6-phosphogluconolactonase: pgl (METDI5884).
Step 3: 6-Phospho-D-gluconate <=> D-Ribulose 5-phosphate. 6-Phospho-D-gluconate + NADP+ <=> D-Ribulose 5-phosphate + CO2 + NADPH + H+ (R01528, EC 1.1.1.44). Catalysed by 6-phosphogluconate dehydrogenase: gnd (METDI5883). Alternatively: 6-Phospho-D-gluconate + NAD+ <=> D-Ribulose 5-phosphate + CO2 + NADH + H+ (R10221, EC 1.1.1.343). Catalysed by 6-phosphogluconate dehydrogenase: gnd.
Step 4: D-Ribulose 5-phosphate <=> D-Xylulose 5-phosphate (R01529, EC 5.1.3.1). Catalysed by ribulose-phosphate 3-epimerase: rpe (METDI1139).
Step 5: From the product of step 3: D-Ribulose 5-phosphate <=> D-Ribose 5-phosphate. D-Ribose 5-phosphate <=> D-Ribulose 5-phosphate (R01056, EC 5.3.1.6). Catalysed by ribose 5-phosphate isomerase A: rpiA (METDI3080).
Step 6: D-Ribose 5-phosphate + D-Xylulose 5-phosphate <=> Sedoheptulose 7-phosphate + D-Glyceraldehyde 3-phosphate. Sedoheptulose 7-phosphate + D-Glyceraldehyde 3-phosphate <=> D-Ribose 5-phosphate + D-Xylulose 5-phosphate (R01641, EC 2.2.1.1). Catalysed by transketolase: METDI2858, METDI2859, tkt (METDI5538).
Step 7: Sedoheptulose 7-phosphate + D-Glyceraldehyde 3-phosphate <=> D-Erythrose 4-phosphate + D-Fructose 6-phosphate (R08575, EC 2.2.1.2). Catalysed by transaldolase / glucose-6-phosphate isomerase: METDI5539.
Step 8: D-Erythrose 4-phosphate + D-Xylulose 5-phosphate <=> D-Fructose 6-phosphate + D-Glyceraldehyde 3-phosphate. D-Fructose 6-phosphate + D-Glyceraldehyde 3-phosphate <=> D-Erythrose 4-phosphate + D-Xylulose 5-phosphate (R01067, EC 2.2.1.1). Catalysed by transketolase: METDI2858, METDI2859, tkt.
Step 9: D-Fructose 6-phosphate <=> alpha-D-Glucose 6-phosphate. alpha-D-Glucose 6-phosphate <=> D-Fructose 6-phosphate (R13199, EC 5.3.1.9). Catalysed by transaldolase / glucose-6-phosphate isomerase: METDI5539.
Step 10: alpha-D-Glucose 6-phosphate <=> beta-D-Glucose 6-phosphate (R02739, EC 5.3.1.9). Catalysed by transaldolase / glucose-6-phosphate isomerase: METDI5539.

Formaldehyde assimilation, serine pathway (module M00346, complete in this genome)
Step 1: Glycine <=> L-Serine. 5,10-Methylenetetrahydrofolate + Glycine + H2O <=> Tetrahydrofolate + L-Serine (R00945, EC 2.1.2.1). Catalysed by glycine hydroxymethyltransferase: glyA (METDI3959).
Step 2: L-Serine <=> Hydroxypyruvate. L-Serine + Glyoxylate <=> Hydroxypyruvate + Glycine (R00588, EC 2.6.1.45). Catalysed by alanine-glyoxylate transaminase / serine-glyoxylate transaminase / serine-pyruvate transaminase: sga (METDI2478), sga (METDI5202).
Step 3: Hydroxypyruvate <=> D-Glycerate. D-Glycerate + NAD+ <=> Hydroxypyruvate + NADH + H+ (R01388, EC 1.1.1.26, 1.1.1.29). Catalysed by glyoxylate reductase: METDI0491; glycerate dehydrogenase: hprA (METDI2479).
Step 4: D-Glycerate <=> 2-Phospho-D-glycerate. D-Glycerate + ATP <=> 2-Phospho-D-glycerate + ADP (R08572, EC 2.7.1.165). Catalysed by glycerate 2-kinase: METDI1374, gck (METDI3513).
Step 5: 2-Phospho-D-glycerate <=> Phosphoenolpyruvate. 2-Phospho-D-glycerate <=> Phosphoenolpyruvate + H2O (R00658, EC 4.2.1.11). Catalysed by enolase 1/2/3: eno (METDI3551).
Step 6: Phosphoenolpyruvate <=> Oxaloacetate. Orthophosphate + Oxaloacetate <=> H2O + Phosphoenolpyruvate + CO2 (R00345, EC 4.1.1.31). Catalysed by phosphoenolpyruvate carboxylase: ppc (METDI2484), METDI5584.
Step 7: Oxaloacetate <=> (S)-Malate. (S)-Malate + NAD+ <=> Oxaloacetate + NADH + H+ (R00342, EC 1.1.1.37). Catalysed by malate dehydrogenase: mdh (METDI2311).
Step 8: (S)-Malate <=> L-Malyl-CoA. ATP + (S)-Malate + CoA <=> ADP + Orthophosphate + L-Malyl-CoA (R01256, EC 6.2.1.9). Catalysed by malate-CoA ligase subunit alpha: mtkB (METDI2483); malate-CoA ligase subunit beta: mtkA (METDI2482).
Step 9: L-Malyl-CoA <=> Glyoxylate. L-Malyl-CoA <=> Acetyl-CoA + Glyoxylate (R00473, EC 4.1.3.24). Catalysed by malyl-CoA/(S)-citramalyl-CoA lyase: mcl (METDI2485), METDI4906.
Step 10: Glyoxylate <=> Glycine. Reaction R00588 (sga), as in step 2 of module M00346.

Entner-Doudoroff pathway, glucose-6P => glyceraldehyde-3P + pyruvate (module M00008, complete in this genome)
Step 1: beta-D-Glucose 6-phosphate <=> D-Glucono-1,5-lactone 6-phosphate. Reaction R02736 (zwf), as in step 1 of module M00004.
Step 2: D-Glucono-1,5-lactone 6-phosphate <=> 6-Phospho-D-gluconate. Reaction R02035 (pgl), as in step 2 of module M00004.
Step 3: 6-Phospho-D-gluconate <=> 2-Dehydro-3-deoxy-6-phospho-D-gluconate. 6-Phospho-D-gluconate <=> 2-Dehydro-3-deoxy-6-phospho-D-gluconate + H2O (R02036, EC 4.2.1.12). Catalysed by phosphogluconate dehydratase: edd (METDI2774).
Step 4: 2-Dehydro-3-deoxy-6-phospho-D-gluconate <=> D-Glyceraldehyde 3-phosphate + Pyruvate (R05605, EC 4.1.2.14). Catalysed by 2-dehydro-3-deoxyphosphogluconate aldolase / (4S)-4-hydroxy-2-oxoglutarate aldolase: eda (METDI2773).

Assimilatory nitrate reduction, nitrate => ammonia (module M00531, complete in this genome)
Step 1: Nitrate <=> Nitrite. Nitrite + Acceptor + H2O <=> Nitrate + Reduced acceptor (R00798, EC 1.7.99.-). Catalysed by assimilatory nitrate reductase catalytic subunit: nasA (METDI4010).
Step 2: Nitrite <=> Ammonia. Ammonia + 2 H2O + 6 Oxidized ferredoxin <=> Nitrite + 6 Reduced ferredoxin + 6 H+ (R00790, EC 1.7.7.1). Catalysed by ferredoxin-nitrite reductase: METDI5529. Alternatively: Ammonia + 3 NAD+ + 2 H2O <=> Nitrite + 3 NADH + 3 H+ (R00787, EC 1.7.1.4). Catalysed by nitrite reductase [NAD(P)H] large subunit: METDI5530. Alternatively: Ammonia + 3 NADP+ + 2 H2O <=> Nitrite + 3 NADPH + 3 H+ (R00789, EC 1.7.1.4). Catalysed by nitrite reductase [NAD(P)H] large subunit: METDI5530.

Phosphate acetyltransferase-acetate kinase pathway, acetyl-CoA => acetate (module M00579, complete in this genome)
Step 1: Acetyl-CoA <=> Acetyl phosphate. Acetyl-CoA + Orthophosphate <=> CoA + Acetyl phosphate (R00230, EC 2.3.1.8). Catalysed by phosphate acetyltransferase: METDI0294.
Step 2: Acetyl phosphate <=> Acetate. ATP + Acetate <=> ADP + Acetyl phosphate (R00315, EC 2.7.2.1). Catalysed by acetate kinase: METDI0295, METDI0535, METDI0790, METDI1444, hypothetical protein (METDI1708), METDI4544, ackA (p2METDI0002).

CAM (Crassulacean acid metabolism), light (module M00169, complete in this genome)
Step 1: (S)-Malate <=> Pyruvate + CO2. (S)-Malate + NADP+ <=> Pyruvate + CO2 + NADPH + H+ (R00216, EC 1.1.1.40). Catalysed by malate dehydrogenase (oxaloacetate-decarboxylating)(NADP+): dme (METDI0965).
Step 2: Pyruvate <=> Phosphoenolpyruvate. ATP + Pyruvate + Orthophosphate <=> AMP + Phosphoenolpyruvate + Diphosphate (R00206, EC 2.7.9.1). Catalysed by pyruvate, orthophosphate dikinase: ppdK (METDI3661).

Ethylmalonyl pathway (module M00373, partly present)
Step 1: Acetyl-CoA <=> Acetoacetyl-CoA. 2 Acetyl-CoA <=> CoA + Acetoacetyl-CoA (R00238, EC 2.3.1.9). Catalysed by acetyl-CoA C-acetyltransferase: METDI4034, phaA (METDI4272).
Step 2: Acetoacetyl-CoA <=> (R)-3-Hydroxybutanoyl-CoA. (R)-3-Hydroxybutanoyl-CoA + NADP+ <=> Acetoacetyl-CoA + NADPH + H+ (R01977, EC 1.1.1.36). Catalysed by acetoacetyl-CoA reductase: phaB (METDI4273).
Step 3: (R)-3-Hydroxybutanoyl-CoA <=> Crotonoyl-CoA. (R)-3-Hydroxybutanoyl-CoA <=> Crotonoyl-CoA + H2O (R03027, EC 4.2.1.55). Catalysed by 3-hydroxybutyryl-CoA dehydratase: croR (METDI4248).
Step 4: Crotonoyl-CoA <=> (2S)-Ethylmalonyl-CoA. (2S)-Ethylmalonyl-CoA + NADP+ <=> Crotonoyl-CoA + CO2 + NADPH + H+ (R09291, EC 1.3.1.85). Catalysed by crotonyl-CoA carboxylase/reductase: ccr (METDI0161).
Step 5: (2S)-Ethylmalonyl-CoA <=> (2R)-Ethylmalonyl-CoA (R09979, EC 5.1.99.1). Catalysed by methylmalonyl-CoA/ethylmalonyl-CoA epimerase: epi (METDI1550).
Step 6: (2R)-Ethylmalonyl-CoA <=> (2S)-Methylsuccinyl-CoA (R09292, EC 5.4.99.63). Catalysed by ethylmalonyl-CoA mutase: ecm (METDI0163).
Step 7: (2S)-Methylsuccinyl-CoA <=> 2-Methylfumaryl-CoA. (2S)-Methylsuccinyl-CoA + Electron-transferring flavoprotein <=> 2-Methylfumaryl-CoA + Reduced electron-transferring flavoprotein (R09293, EC 1.3.8.12). Catalysed by (2S)-methylsuccinyl-CoA dehydrogenase: msd (METDI3005).
Step 8: 2-Methylfumaryl-CoA <=> L-erythro-3-Methylmalyl-CoA. L-erythro-3-Methylmalyl-CoA <=> 2-Methylfumaryl-CoA + H2O (R05076, EC 4.2.1.148). Catalysed by 2-methylfumaryl-CoA hydratase: mcd (METDI4744).
Step 9: L-erythro-3-Methylmalyl-CoA <=> Propanoyl-CoA + Glyoxylate. Propanoyl-CoA + Glyoxylate <=> L-erythro-3-Methylmalyl-CoA (R00934, EC 4.1.3.24). Catalysed by malyl-CoA/(S)-citramalyl-CoA lyase: mcl, METDI4906.
Step 10: Glyoxylate <=> L-Malyl-CoA. Reaction R00473 (mcl, METDI4906), as in step 9 of module M00346.
Step 11: L-Malyl-CoA <=> (S)-Malate. Reaction R10612. No gene is listed for this step.
Step 12: From the product of step 9: Propanoyl-CoA <=> (S)-Methylmalonyl-CoA. ATP + Propanoyl-CoA + HCO3- <=> ADP + Orthophosphate + (S)-Methylmalonyl-CoA (R01859, EC 6.4.1.3). Catalysed by propionyl-CoA carboxylase alpha subunit: pccA (METDI3767); propionyl-CoA carboxylase beta subunit: pccB (METDI0155).
Step 13: (S)-Methylmalonyl-CoA <=> (R)-Methylmalonyl-CoA. (R)-Methylmalonyl-CoA <=> (S)-Methylmalonyl-CoA (R02765, EC 5.1.99.1). Catalysed by methylmalonyl-CoA/ethylmalonyl-CoA epimerase: epi.
Step 14: (R)-Methylmalonyl-CoA <=> Succinyl-CoA (R00833, EC 5.4.99.2). Catalysed by methylmalonyl-CoA mutase: mcmB (METDI3170), mcmA (METDI5851).

Reductive pentose phosphate cycle (Calvin cycle) (module M00165, partly present)
Step 1: CO2 + D-Ribulose 1,5-bisphosphate <=> 3-Phospho-D-glycerate. Reaction R00024. No gene is listed for this step.
Step 2: 3-Phospho-D-glycerate <=> 3-Phospho-D-glyceroyl phosphate. ATP + 3-Phospho-D-glycerate <=> ADP + 3-Phospho-D-glyceroyl phosphate (R01512, EC 2.7.2.3). Catalysed by phosphoglycerate kinase: pgk (METDI3149).
Step 3: 3-Phospho-D-glyceroyl phosphate <=> D-Glyceraldehyde 3-phosphate. D-Glyceraldehyde 3-phosphate + Orthophosphate + NAD+ <=> 3-Phospho-D-glyceroyl phosphate + NADH + H+ (R01061, EC 1.2.1.12). Catalysed by glyceraldehyde 3-phosphate dehydrogenase (phosphorylating): gapA (METDI3147).
Step 4: D-Glyceraldehyde 3-phosphate <=> Glycerone phosphate (R01015, EC 5.3.1.1). Catalysed by triosephosphate isomerase (TIM): tpiA (METDI5716).
Step 5: D-Glyceraldehyde 3-phosphate + Glycerone phosphate <=> D-Fructose 1,6-bisphosphate. D-Fructose 1,6-bisphosphate <=> Glycerone phosphate + D-Glyceraldehyde 3-phosphate (R01068, EC 4.1.2.13). Catalysed by fructose-bisphosphate aldolase, class II: cbbA (METDI3150).
Step 6: D-Fructose 1,6-bisphosphate <=> D-Fructose 6-phosphate. D-Fructose 1,6-bisphosphate + H2O <=> D-Fructose 6-phosphate + Orthophosphate (R00762, EC 3.1.3.11). Catalysed by fructose-1,6-bisphosphatase I: cbbF (METDI1126); fructose-1,6-bisphosphatase II / sedoheptulose-1,7-bisphosphatase: glpX (METDI2729).
Step 7: D-Fructose 6-phosphate + D-Glyceraldehyde 3-phosphate <=> D-Erythrose 4-phosphate + D-Xylulose 5-phosphate. Reaction R01067 (METDI2858, METDI2859, tkt), as in step 8 of module M00004.
Step 8: D-Erythrose 4-phosphate + Glycerone phosphate <=> Sedoheptulose 1,7-bisphosphate. Sedoheptulose 1,7-bisphosphate <=> Glycerone phosphate + D-Erythrose 4-phosphate (R01829, EC 4.1.2.13). Catalysed by fructose-bisphosphate aldolase, class II: cbbA.
Step 9: From the product of step 7: D-Erythrose 4-phosphate + D-Fructose 6-phosphate <=> Sedoheptulose 7-phosphate + D-Glyceraldehyde 3-phosphate. Reaction R08575 (METDI5539), as in step 7 of module M00004.
Step 10: From the product of step 8: Sedoheptulose 1,7-bisphosphate <=> Sedoheptulose 7-phosphate. Sedoheptulose 1,7-bisphosphate + H2O <=> Sedoheptulose 7-phosphate + Orthophosphate (R01845, EC 3.1.3.11, 3.1.3.37). Catalysed by fructose-1,6-bisphosphatase II / sedoheptulose-1,7-bisphosphatase: glpX.
Step 11: Sedoheptulose 7-phosphate + D-Glyceraldehyde 3-phosphate <=> D-Ribose 5-phosphate + D-Xylulose 5-phosphate. Reaction R01641 (METDI2858, METDI2859, tkt), as in step 6 of module M00004.
Step 12: D-Ribose 5-phosphate <=> D-Ribulose 5-phosphate. Reaction R01056 (rpiA), as in step 5 of module M00004.
Step 13: From the product of step 11: D-Xylulose 5-phosphate <=> D-Ribulose 5-phosphate. Reaction R01529 (rpe), as in step 4 of module M00004.
Step 14: D-Ribulose 5-phosphate <=> D-Ribulose 1,5-bisphosphate. ATP + D-Ribulose 5-phosphate <=> ADP + D-Ribulose 1,5-bisphosphate (R01523, EC 2.7.1.19). Catalysed by phosphoribulokinase: prk (METDI1127).

3-Hydroxypropionate bi-cycle (module M00376, partly present)
Step 1: Acetyl-CoA <=> Malonyl-CoA. ATP + Acetyl-CoA + HCO3- <=> ADP + Orthophosphate + Malonyl-CoA (R00742, EC 6.4.1.2). Catalysed by acetyl-CoA carboxylase, biotin carboxylase subunit: accC (METDI1578); acetyl-CoA carboxylase carboxyl transferase subunit alpha: accA (METDI5784); acetyl-CoA carboxylase carboxyl transferase subunit beta: accD (METDI5481); acetyl-CoA carboxylase biotin carboxyl carrier protein: accB (METDI1577).
Step 2: Malonyl-CoA <=> 3-Oxopropanoate. Reaction R00740. No gene is listed for this step.
Step 3: 3-Oxopropanoate <=> 3-Hydroxypropanoate. Reaction R09289. No gene is listed for this step.
Step 4: 3-Hydroxypropanoate <=> 3-Hydroxypropionyl-CoA. Reaction R09286. No gene is listed for this step.
Step 5: 3-Hydroxypropionyl-CoA <=> Propenoyl-CoA. 3-Hydroxypropionyl-CoA <=> Propenoyl-CoA + H2O (R03045, EC 4.2.1.17). Catalysed by 3-hydroxyacyl-CoA dehydrogenase / enoyl-CoA hydratase / 3-hydroxybutyryl-CoA epimerase: METDI4031.
Step 6: Propenoyl-CoA <=> Propanoyl-CoA. Propanoyl-CoA + NADP+ <=> Propenoyl-CoA + NADPH + H+ (R00919, EC 1.3.1.-). Catalysed by acrylyl-CoA reductase (NADPH): METDI4863.
Step 7: Propanoyl-CoA <=> (S)-Methylmalonyl-CoA. Reaction R01859 (pccA, pccB), as in step 12 of module M00373.
Step 8: (S)-Methylmalonyl-CoA <=> (R)-Methylmalonyl-CoA. Reaction R02765 (epi), as in step 13 of module M00373.
Step 9: (R)-Methylmalonyl-CoA <=> Succinyl-CoA. Reaction R00833 (mcmB, mcmA), as in step 14 of module M00373.
Step 10: Succinyl-CoA <=> Succinate. Reaction R00406. No gene is listed for this step.
Step 11: Succinate <=> Fumarate. Quinone + Succinate <=> Hydroquinone + Fumarate (R02164, EC 1.3.5.1). Catalysed by succinate dehydrogenase flavoprotein subunit: sdhA (METDI4593); succinate dehydrogenase iron-sulfur subunit: sdhB (METDI4595); succinate dehydrogenase cytochrome b subunit: sdhC (METDI4591); succinate dehydrogenase membrane anchor subunit: sdhD (METDI4592).
Step 12: Fumarate <=> (S)-Malate. (S)-Malate <=> Fumarate + H2O (R01082, EC 4.2.1.2). Catalysed by fumarate hydratase, class II: fumC (METDI2110), fumC (METDI3423).
Step 13: (S)-Malate <=> L-Malyl-CoA. Reaction R00406. No gene is listed for this step.
Step 14: L-Malyl-CoA <=> Acetyl-CoA + Glyoxylate. Reaction R00473 (mcl, METDI4906), as in step 9 of module M00346.
Step 15: From the product of step 6: Propanoyl-CoA <=> L-erythro-3-Methylmalyl-CoA. Reaction R00934 (mcl, METDI4906), as in step 9 of module M00373.
Step 16: L-erythro-3-Methylmalyl-CoA <=> 2-Methylfumaryl-CoA. Reaction R05076 (mcd), as in step 8 of module M00373.
Step 17: 2-Methylfumaryl-CoA <=> 3-Methylfumaryl-CoA. Reaction R09283. No gene is listed for this step.
Step 18: 3-Methylfumaryl-CoA <=> (3S)-Citramalyl-CoA. Reaction R09282. No gene is listed for this step.
Step 19: (3S)-Citramalyl-CoA <=> Acetyl-CoA + Pyruvate (R00237, EC 4.1.3.25). Catalysed by malyl-CoA/(S)-citramalyl-CoA lyase: mcl, METDI4906.

Reductive citrate cycle (Arnon-Buchanan cycle) (module M00173, partly present)
Step 1: Acetyl-CoA <=> Pyruvate. Reaction R01196 or R10866. No gene is listed for this step.
Step 2: Pyruvate <=> Phosphoenolpyruvate. Reaction R00206 (ppdK), as in step 2 of module M00169.
Step 3: Phosphoenolpyruvate <=> Oxaloacetate. Reaction R00345 (ppc, METDI5584), as in step 6 of module M00346.
Step 4: Oxaloacetate <=> (S)-Malate. Reaction R00342 (mdh), as in step 7 of module M00346.
Step 5: (S)-Malate <=> Fumarate. Reaction R01082 (fumC), as in step 12 of module M00376.
Step 6: Fumarate <=> Succinate. Reaction R02164 (sdhA, sdhB, sdhC, sdhD), as in step 11 of module M00376.
Step 7: Succinate <=> Succinyl-CoA. ATP + Succinate + CoA <=> ADP + Orthophosphate + Succinyl-CoA (R00405, EC 6.2.1.5). Catalysed by succinyl-CoA synthetase alpha subunit: sucD (METDI0775), sucD (METDI2313); succinyl-CoA synthetase beta subunit: sucC (METDI0776), sucC (METDI2312).
Step 8: Succinyl-CoA <=> 2-Oxoglutarate. Reaction R01197. No gene is listed for this step.
Step 9: 2-Oxoglutarate <=> Isocitrate. Isocitrate + NADP+ <=> 2-Oxoglutarate + CO2 + NADPH + H+ (R00267, EC 1.1.1.42). Catalysed by isocitrate dehydrogenase: icd (METDI3925).
Step 10: Isocitrate <=> cis-Aconitate. Isocitrate <=> cis-Aconitate + H2O (R01900, EC 4.2.1.3). Catalysed by aconitate hydratase A / 2-methylisocitrate dehydratase: acnA (METDI3393).
Step 11: cis-Aconitate <=> Citrate. Citrate <=> cis-Aconitate + H2O (R01325, EC 4.2.1.3). Catalysed by aconitate hydratase A / 2-methylisocitrate dehydratase: acnA.
Step 12: Citrate <=> (3S)-Citryl-CoA. Reaction R01322. No gene is listed for this step.
Step 13: (3S)-Citryl-CoA <=> Oxaloacetate + Acetyl-CoA. Reaction R00354. No gene is listed for this step.

Methylcitrate cycle (module M00982, partly present)
Step 1: Oxaloacetate + Propanoyl-CoA <=> 2-Methylcitrate. Reaction R00931. No gene is listed for this step.
Step 2: 2-Methylcitrate <=> 2-Methyl-trans-aconitate. Reaction R11263. No gene is listed for this step.
Step 3: 2-Methyl-trans-aconitate <=> (Z)-But-2-ene-1,2,3-tricarboxylate. Reaction R11264. No gene is listed for this step.
Step 4: (Z)-But-2-ene-1,2,3-tricarboxylate <=> (2S,3R)-3-Hydroxybutane-1,2,3-tricarboxylate. (2S,3R)-3-Hydroxybutane-1,2,3-tricarboxylate <=> (Z)-But-2-ene-1,2,3-tricarboxylate + H2O (R04425, EC 4.2.1.99). Catalysed by aconitate hydratase A / 2-methylisocitrate dehydratase: acnA.
Step 5: (2S,3R)-3-Hydroxybutane-1,2,3-tricarboxylate <=> Succinate. Reaction R00409. No gene is listed for this step.
Step 6: Succinate <=> Fumarate. Reaction R02164 (sdhA, sdhB, sdhC, sdhD), as in step 11 of module M00376.
Step 7: Fumarate <=> (S)-Malate. Reaction R01082 (fumC), as in step 12 of module M00376.
Step 8: (S)-Malate <=> Oxaloacetate. Reaction R00342 (mdh), as in step 7 of module M00346. Alternatively: (S)-Malate + Quinone <=> Oxaloacetate + Hydroquinone (R00361, EC 1.1.5.4). Catalysed by malate dehydrogenase (quinone): mqo (METDI2171).

Assimilatory sulfate reduction, sulfate => H2S (module M00176, partly present)
Step 1: Sulfate <=> Adenylyl sulfate. ATP + Sulfate <=> Diphosphate + Adenylyl sulfate (R00529, EC 2.7.7.4). Catalysed by sulfate adenylyltransferase subunit 1: cysN (METDI3009); sulfate adenylyltransferase subunit 2: cysD (METDI3010).
Step 2: Adenylyl sulfate <=> 3'-Phosphoadenylyl sulfate. Reaction R00509. No gene is listed for this step.
Step 3: 3'-Phosphoadenylyl sulfate <=> Sulfite. Thioredoxin + 3'-Phosphoadenylyl sulfate <=> Thioredoxin disulfide + Sulfite + Adenosine 3',5'-bisphosphate (R02021, EC 1.8.4.8). Catalysed by phosphoadenosine phosphosulfate reductase: cysH (METDI3011).
Step 4: Sulfite <=> Hydrogen sulfide. Hydrogen sulfide + 3 NADP+ + 3 H2O <=> Sulfite + 3 NADPH + 3 H+ (R00858, EC 1.8.1.2). Catalysed by sulfite reductase (NADPH) flavoprotein alpha-component: cysJ (METDI3013), METDI5528; sulfite reductase (NADPH) hemoprotein beta-component: cysI (METDI3014).

Dimethylsulfoniopropionate (DMSP) degradation, demethylation pathway, DMSP => methanethiol (module M00990, partly present)
Step 1: S,S-Dimethyl-beta-propiothetin <=> 3-(Methylthio)propanoate. Reaction R10333. No gene is listed for this step.
Step 2: 3-(Methylthio)propanoate <=> 3-(Methylthio)propanoyl-CoA. ATP + 3-(Methylthio)propanoate + CoA <=> AMP + Diphosphate + 3-(Methylthio)propanoyl-CoA (R10820, EC 6.2.1.44). Catalysed by 3-(methylthio)propionyl---CoA ligase: METDI5170.
Step 3: 3-(Methylthio)propanoyl-CoA <=> 3-(Methylthio)acryloyl-CoA. 3-(Methylthio)propanoyl-CoA + Acceptor <=> 3-(Methylthio)acryloyl-CoA + Reduced acceptor (R11130, EC 1.3.99.41). Catalysed by 3-(methylsulfanyl)propanoyl-CoA dehydrogenase: fadE (METDI4035), METDI5099.
Step 4: 3-(Methylthio)acryloyl-CoA <=> Methanethiol + Acetaldehyde. Reaction R10936. No gene is listed for this step.

Further reactions
Crotonoyl-CoA <=> (S)-3-Hydroxybutanoyl-CoA. (S)-3-Hydroxybutanoyl-CoA <=> Crotonoyl-CoA + H2O (R03026, EC 4.2.1.17). Catalysed by 3-hydroxyacyl-CoA dehydrogenase / enoyl-CoA hydratase / 3-hydroxybutyryl-CoA epimerase: METDI4031.
(S)-3-Hydroxybutanoyl-CoA <=> Acetoacetyl-CoA. (S)-3-Hydroxybutanoyl-CoA + NAD+ <=> Acetoacetyl-CoA + NADH + H+ (R01975, EC 1.1.1.35). Catalysed by 3-hydroxyacyl-CoA dehydrogenase / enoyl-CoA hydratase / 3-hydroxybutyryl-CoA epimerase: METDI4031.
Catechol <=> 2-Hydroxymuconate semialdehyde. Catechol + Oxygen <=> 2-Hydroxymuconate semialdehyde (R00816, EC 1.13.11.2). Catalysed by catechol 2,3-dioxygenase: METDI4467, METDI5054.
2-Hydroxymuconate <=> gamma-Oxalocrotonate (R03966, EC 5.3.2.6). Catalysed by 4-oxalocrotonate tautomerase: METDI4610.
4-Methylcatechol <=> 2-Hydroxy-5-methyl-cis,cis-muconic semialdehyde. 4-Methylcatechol + Oxygen <=> 2-Hydroxy-5-methyl-cis,cis-muconic semialdehyde (R05295, EC 1.13.11.2). Catalysed by catechol 2,3-dioxygenase: METDI4467, METDI5054.
2-Hydroxy-5-methyl-cis,cis-muconate <=> 2-Oxo-5-methyl-cis-muconate (R05389, EC 5.3.2.6). Catalysed by 4-oxalocrotonate tautomerase: METDI4610.
Oxaloacetate + Acetyl-CoA <=> Citrate. Citrate + CoA <=> Acetyl-CoA + H2O + Oxaloacetate (R00351, EC 2.3.3.1). Catalysed by citrate synthase: gltA (METDI5733).
Isocitrate <=> Oxalosuccinate. Isocitrate + NADP+ <=> Oxalosuccinate + NADPH + H+ (R01899, EC 1.1.1.42). Catalysed by isocitrate dehydrogenase: icd.
Oxalosuccinate <=> 2-Oxoglutarate. Oxalosuccinate <=> 2-Oxoglutarate + CO2 (R00268, EC 1.1.1.42). Catalysed by isocitrate dehydrogenase: icd.
2-Oxoglutarate <=> L-Glutamate. L-Glutamate + NADP+ + H2O <=> 2-Oxoglutarate + Ammonia + NADPH + H+ (R00248, EC 1.4.1.13, 1.4.1.4). Catalysed by glutamate dehydrogenase (NADP+): gdhA (METDI4483); glutamate synthase (NADPH) large chain: gltB (METDI4057); glutamate synthase (NADPH) small chain: gltD (METDI4058).
5-Oxopentanoate <=> Glutarate. 5-Oxopentanoate + NAD+ + H2O <=> Glutarate + NADH + H+ (R02401, EC 1.2.1.20). Catalysed by succinate-semialdehyde dehydrogenase / glutarate-semialdehyde dehydrogenase: METDI5208, p1METDI0060.
trans-Cinnamate <=> cis-3-(3-Carboxyethenyl)-3,5-cyclohexadiene-1,2-diol. trans-Cinnamate + Oxygen + NADH + H+ <=> cis-3-(3-Carboxyethenyl)-3,5-cyclohexadiene-1,2-diol + NAD+ (R06783, EC 1.14.12.19). Catalysed by 3-phenylpropionate/trans-cinnamate dioxygenase ferredoxin reductase component: METDI1124.
5-Carboxy-2-pentenoyl-CoA <=> (3S)-3-Hydroxyadipyl-CoA. 5-Carboxy-2-pentenoyl-CoA + H2O <=> (3S)-3-Hydroxyadipyl-CoA (R06942, EC 4.2.1.17). Catalysed by 3-hydroxyacyl-CoA dehydrogenase / enoyl-CoA hydratase / 3-hydroxybutyryl-CoA epimerase: METDI4031.
(3S)-3-Hydroxyadipyl-CoA <=> 3-Oxoadipyl-CoA. (3S)-3-Hydroxyadipyl-CoA + NAD+ <=> 3-Oxoadipyl-CoA + NADH + H+ (R06941, EC 1.1.1.157, 1.1.1.35). Catalysed by 3-hydroxybutyryl-CoA dehydrogenase: hbdA (METDI2209); 3-hydroxyacyl-CoA dehydrogenase / enoyl-CoA hydratase / 3-hydroxybutyryl-CoA epimerase: METDI4031.
CO2 <=> Formylmethanofuran. Formylmethanofuran + 2 Oxidized ferredoxin + H2O <=> Methanofuran + 2 Reduced ferredoxin + CO2 + 2 H+ (R03015, EC 1.2.7.12). Catalysed by formylmethanofuran dehydrogenase subunit A: fhcA (METDI2509); formylmethanofuran dehydrogenase subunit B: fhcB (METDI2510); formylmethanofuran dehydrogenase subunit C: fhcC (METDI2507).
Formylmethanofuran <=> 5-Formyl-5,6,7,8-tetrahydromethanopterin. Formylmethanofuran + 5,6,7,8-Tetrahydromethanopterin <=> Methanofuran + 5-Formyl-5,6,7,8-tetrahydromethanopterin (R03390, EC 2.3.1.101). Catalysed by formylmethanofuran--tetrahydromethanopterin N-formyltransferase: fhcD (METDI2508).
5-Formyl-5,6,7,8-tetrahydromethanopterin <=> 5,10-Methenyltetrahydromethanopterin. 5,10-Methenyltetrahydromethanopterin + H2O <=> 5-Formyl-5,6,7,8-tetrahydromethanopterin + H+ (R03464, EC 3.5.4.27). Catalysed by methenyltetrahydromethanopterin cyclohydrolase: mch (METDI2515).
Acetate <=> Acetyl-CoA. ATP + Acetate + CoA <=> AMP + Diphosphate + Acetyl-CoA (R00235, EC 6.2.1.1). Catalysed by acetyl-CoA synthetase: acs (METDI3295), METDI5469.
Formate + Tetrahydrofolate <=> 10-Formyltetrahydrofolate. Tetrahydrofolate + Formate + ATP <=> ADP + Orthophosphate + 10-Formyltetrahydrofolate (R00943, EC 6.3.4.3). Catalysed by formate--tetrahydrofolate ligase: ftfL (METDI0483).
5,10-Methenyltetrahydrofolate <=> 5,10-Methylenetetrahydrofolate. 5,10-Methylenetetrahydrofolate + NADP+ <=> 5,10-Methenyltetrahydrofolate + NADPH (R01220, EC 1.5.1.5). Catalysed by methylenetetrahydrofolate/methylenetetrahydromethanopterin dehydrogenase (NADP+): mtdA (METDI2480).
5,10-Methylenetetrahydrofolate <=> 5-Methyltetrahydrofolate. 5-Methyltetrahydrofolate + NAD+ <=> 5,10-Methylenetetrahydrofolate + NADH + H+ (R07168, EC 1.5.1.54). Catalysed by methylenetetrahydrofolate reductase (NADH): metF (METDI2266).
(2R)-3-Sulfolactate <=> 3-Sulfopyruvate. (2R)-3-Sulfolactate + NAD+ <=> 3-Sulfopyruvate + NADH + H+ (R07136, EC 1.1.1.37). Catalysed by malate dehydrogenase: mdh.
L-Aspartate <=> 4-Phospho-L-aspartate. ATP + L-Aspartate <=> ADP + 4-Phospho-L-aspartate (R00480, EC 2.7.2.4). Catalysed by aspartate kinase: ask (METDI1104).
4-Phospho-L-aspartate <=> L-Aspartate 4-semialdehyde. L-Aspartate 4-semialdehyde + Orthophosphate + NADP+ <=> 4-Phospho-L-aspartate + NADPH + H+ (R02291, EC 1.2.1.11). Catalysed by aspartate-semialdehyde dehydrogenase: asdB (METDI3465).
3-Oxopropanoate <=> Acetyl-CoA. 3-Oxopropanoate + CoA + NAD+ <=> Acetyl-CoA + CO2 + NADH + H+ (R00705, EC 1.2.1.18, 1.2.1.27). Catalysed by malonate-semialdehyde dehydrogenase (acetylating) / methylmalonate-semialdehyde dehydrogenase: METDI1870.
3-Oxopropanoate <=> Acetyl-CoA. 3-Oxopropanoate + CoA + NADP+ <=> Acetyl-CoA + CO2 + NADPH + H+ (R00706, EC 1.2.1.18). Catalysed by malonate-semialdehyde dehydrogenase (acetylating) / methylmalonate-semialdehyde dehydrogenase: METDI1870.
Oxaloacetate <=> Phosphoenolpyruvate. ATP + Oxaloacetate <=> ADP + Phosphoenolpyruvate + CO2 (R00341, EC 4.1.1.49). Catalysed by phosphoenolpyruvate carboxykinase (ATP): pck (METDI2307).
Methanol <=> Formaldehyde. Methanol + 2 Ferricytochrome cL <=> Formaldehyde + 2 Ferrocytochrome cL + 2 H+ (R01146, EC 1.1.2.10, 1.1.2.7). Catalysed by methanol dehydrogenase (cytochrome c) subunit 1: mxaF (METDI5145); methanol dehydrogenase (cytochrome c) subunit 2: mxaI (METDI5141); lanthanide-dependent methanol dehydrogenase: METDI2492.
Thiosulfate <=> Sulfate. Thiosulfate + 5 H2O + 8 Ferricytochrome c <=> 2 Sulfate + 8 Ferrocytochrome c + 10 H+ (R10151). Catalysed by L-cysteine S-thiosulfotransferase: soxA (METDI0756); L-cysteine S-thiosulfotransferase: soxX (METDI0759); S-sulfosulfanyl-L-cysteine sulfohydrolase: soxB (METDI0755); sulfane dehydrogenase subunit SoxC: soxC (METDI0754), METDI0786, METDI4134; sulfur-oxidizing protein SoxY: soxY (METDI0758), conserved hypothetical protein (METDI2454); sulfur-oxidizing protein SoxZ: soxZ (METDI0757); S-disulfanyl-L-cysteine oxidoreductase SoxD: METDI0753, METDI0787, METDI4135.
Acetaldehyde <=> Acetate. Acetaldehyde + NAD+ + H2O <=> Acetate + NADH + H+ (R00710, EC 1.2.1.3). Catalysed by aldehyde dehydrogenase (NAD+): aldA (METDI4227).
Acetaldehyde <=> Acetate. Acetaldehyde + NADP+ + H2O <=> Acetate + NADPH + H+ (R00711, EC 1.2.1.-). Catalysed by aldehyde dehydrogenase: aldA.
Glycolate <=> Glyoxylate. Glycolate + Oxygen <=> Glyoxylate + Hydrogen peroxide (R00475, EC 1.1.3.15). Catalysed by glycolate dehydrogenase FAD-linked subunit: METDI1066; glycolate dehydrogenase FAD-binding subunit: METDI5844; glycolate dehydrogenase iron-sulfur subunit: glcF (METDI3939).
Glycolate <=> Glyoxylate. Glycolate + Acceptor <=> Glyoxylate + Reduced acceptor (R00476, EC 1.1.99.14). Catalysed by glycolate dehydrogenase FAD-linked subunit: METDI1066; glycolate dehydrogenase FAD-binding subunit: METDI5844; glycolate dehydrogenase iron-sulfur subunit: glcF.
Glycolate <=> Glyoxylate. Glycolate + NAD+ <=> Glyoxylate + NADH + H+ (R00717, EC 1.1.1.26, 1.1.1.29). Catalysed by glyoxylate reductase: METDI0491; glycerate dehydrogenase: hprA.
Pyruvate <=> Phosphoenolpyruvate. ATP + Pyruvate <=> ADP + Phosphoenolpyruvate (R00200, EC 2.7.1.40). Catalysed by pyruvate kinase: pyk (METDI1375), pyk (METDI3510).
Pyruvate <=> Acetyl-CoA. Pyruvate + CoA + NAD+ <=> Acetyl-CoA + CO2 + NADH + H+ (R00209, EC 1.2.1.104). Catalysed by pyruvate dehydrogenase E1 component subunit alpha: pdhA (METDI3553); pyruvate dehydrogenase E1 component subunit beta: pdhB (METDI3554); dihydrolipoyl dehydrogenase: lpd (METDI2316), lpd (METDI3557), METDI5075; pyruvate dehydrogenase E2 component (dihydrolipoyllysine-residue acetyltransferase): pdhC (METDI3556).
Succinate semialdehyde <=> Succinate. Succinate semialdehyde + NAD+ + H2O <=> Succinate + NADH + H+ (R00713, EC 1.2.1.16). Catalysed by succinate-semialdehyde dehydrogenase / glutarate-semialdehyde dehydrogenase: METDI5208, p1METDI0060.
